blankName (saracardoso/Metabolic_Models): C5-branched dibasic acid metabolism
Organism: Homo sapiens
8 reactions and 3 genes.

1. MAR08664, EC 4.2.1.56
   (3S)-citramalyl-CoA -> H2O + itaconyl-CoA  (mitochondria) Closed in the default model.

2. MAR08662, EC 6.2.1.5
   CoA + GTP + itaconate <-> GDP + itaconyl-CoA + Pi  (mitochondria)
   Genes: (SUCLG1 and SUCLG2) or (SUCLA2 and SUCLG1)

3. MAR08663, EC 6.2.1.5
   ADP + itaconyl-CoA + Pi <-> ATP + CoA + itaconate  (mitochondria)
   Genes: (SUCLG1 and SUCLG2) or (SUCLA2 and SUCLG1)

4. MAR08665, EC 4.2.1.56
   (3S)-citramalyl-CoA -> H2O + mesaconyl-CoA  (mitochondria) Closed in the default model.

5. MAR08667, EC 6.2.1.5
   ADP + mesaconyl-CoA + Pi <-> ATP + CoA + mesaconate  (mitochondria)
   Genes: (SUCLG1 and SUCLG2) or (SUCLA2 and SUCLG1)

6. MAR08668, EC 6.2.1.5
   CoA + GTP + mesaconate <-> GDP + mesaconyl-CoA + Pi  (mitochondria)
   Genes: (SUCLG1 and SUCLG2) or (SUCLA2 and SUCLG1)

7. MAR08669
   H2O + mesaconyl-CoA -> acetyl-CoA + pyruvate  (mitochondria) Closed in the default model.

8. MAR08666, EC 4.1.3.25
   (3S)-citramalyl-CoA -> acetyl-CoA + pyruvate  (mitochondria) Closed in the default model.

Genes: SUCLG1, SUCLG2, SUCLA2